S2_minglc_871_04-11-2021 (andreas-wagner-uzh/community-assembly-2022): Phenylpropanoid biosynthesis
Organism: an organism or community that the file does not name
7 reactions.
The model file names no subsystems; reactions are grouped by the subsystem or pathway that their identifiers have in BiGG, VMH, KEGG or MetaCyc, so a group may be only a fragment of its pathway.

reaction | equation | compartment | EC | gene rule | PMID
R01943: 3,4-Dihydroxy-trans-cinnamate:CoA ligase (AMP-forming) | ATP + CoA + Caffeate → PPi + AMP + Caffeoyl-CoA | cytosol | - | - | -
R07442: sinapoyl aldehyde:NADP oxidoreductase | H2O + NADP + Sinapaldehyde → NADPH + H+ + Sinapate | cytosol | - | - | -
R07432: p-coumaroyl-CoA:quinate hydroxycinnamoyltransferase | 4-Coumaroyl-CoA + quin → CoA + p-Coumaroyl quinic acid | cytosol | - | - | -
R05700: Coniferyl aldehyde:NAD oxidoreductase | H2O + NAD + Ferulaldehyde → NADH + H+ + Ferulate | cytosol | - | - | -
R05701: Coniferyl aldehyde:NADP oxidoreductase | H2O + NADP + Ferulaldehyde → NADPH + H+ + Ferulate | cytosol | - | - | -
R06582: trans-5-O-(4-coumaroyl)-D-shikimate,NADPH:oxygen oxidoreductase | NADPH + O2 + H+ + 4-Coumaroylshikimate → H2O + NADP + 5-O-Caffeoylshikimic acid | cytosol | - | - | -
R07441: sinapoyl aldehyde:NAD oxidoreductase | H2O + NAD + Sinapaldehyde → NADH + H+ + Sinapate | cytosol | - | - | -